A KEGG organism pathway
Organism: Paenarthrobacter sp. YJN-D (Prokaryotes > Bacteria > Actinomycetota > Paenarthrobacter)
Projected from a reference pathway through KEGG orthologs, so not all of it need apply to this organism.
Only part of this genome's gene assignments is listed here.

Genes:
- HMI60_07005: sialidase [K01186; EC 3.2.1.18]
- HMI60_17050: exo-alpha-sialidase [K01186; EC 3.2.1.18]
- HMI60_00325: alpha-L-fucosidase [K01206; EC 3.2.1.51]
- HMI60_18405: alpha-L-fucosidase [K01206; EC 3.2.1.51]
- HMI60_08375: family 20 glycosylhydrolase [K12373; EC 3.2.1.52]
- HMI60_11025: formylglycine-generating enzyme family protein [K13444; EC 1.8.3.7]

The pathway described above: Lysosome - Paenarthrobacter sp. YJN-D
KEGG pathway payn04142
Class: Cellular Processes > Transport and catabolism

Lysosomes are membrane-delimited organelles in animal cells serving as the cell's main digestive compartment to which all sorts of macromolecules are delivered for degradation. They contain more than 40 hydrolases in an acidic environment (pH of about 5). After synthesis in the ER, lysosomal enzymes are decorated with mannose-6-phosphate residues, which are recognized by mannose-6-phosphate receptors in the trans-Golgi network. They are packaged into clathrin-coated vesicles and are transported to late endosomes. Substances for digestion are acquired by the lysosomes via a series of processes including endocytosis, phagocytosis, and autophagy.
